Model Exported from COBRA Toolbox (emilpaulitz/PCM): Lightreactions (part 27 of 41)
Organism: an organism or community that the file does not name
1302 reactions and 102 genes.

- 2 H2O, water [chloroplast] + 4 H+, proton [chloroplast] + 4 Photon [chloroplast] + 2 Plastoquinone-9 [chloroplast] + 0.00585607 prot_G00178 [chloroplast] + 0.00847227 prot_G00239 [chloroplast] + 0.0043989 prot_G00309 [chloroplast] + 0.00851752 prot_G00338 [chloroplast] + 0.00354605 prot_G00453 [chloroplast] + 0.00411388 prot_G00557 [chloroplast] + 0.0105954 prot_G00719 [chloroplast] + 0.00334461 prot_G00950 [chloroplast] + 0.00721216 prot_G01160 [chloroplast] + 0.0230915 prot_G01582 [chloroplast] + 0.0118793 prot_G01598 [chloroplast] + 0.0033811 prot_G01681 [chloroplast] + 0.0170967 prot_G01684 [chloroplast] + 0.0144323 prot_P56761 [chloroplast] + 0.00342562 prot_P56779 [chloroplast] + 0.00150243 prot_P56781 [chloroplast] + 0.0025454 prot_P56782 [chloroplast] + 0.00239724 prot_P56790 [chloroplast] + 0.00163125 prot_P60129 [chloroplast] + 0.00139477 prot_P61839 [chloroplast] + 0.00161446 prot_P62095 [chloroplast] + 0.00152104 prot_P62100 [chloroplast] + 0.00138054 prot_P62109 [chloroplast] + 0.00172321 prot_P62113 [chloroplast] → O2, oxygen [chloroplast] + 4 H+, proton [thylakoidLumen] + 2 Plastoquinol-9 [chloroplast]. photosystem II (EC 1.10.3.9), encoded by ATZin9_CG10140 and ATZin9_CG10440 and ATZin9_CG10790 and ATZin9_CG10940 and AtCg00070 and AtCg00080 and AtCg00220 and AtCg00270 and AtCg00300 and AtCg00550 and AtCg00560 and AtCg00570 and AtCg00580 and AtCg00690 and AtCg00700 and ATZin9_1G15510 and ATZin9_1G42340 and ATZin9_1G59980 and ATZin9_1G70640 and ATZin9_2G15290 and ATZin9_2G30920 and ATZin9_3G30300 and ATZin9_3G46220 and ATZin9_4G28790.
- 2 H2O, water [chloroplast] + 4 H+, proton [chloroplast] + 4 Photon [chloroplast] + 2 Plastoquinone-9 [chloroplast] + 0.00585607 prot_G00178 [chloroplast] + 0.00847227 prot_G00239 [chloroplast] + 0.0043989 prot_G00309 [chloroplast] + 0.00851752 prot_G00338 [chloroplast] + 0.00354605 prot_G00453 [chloroplast] + 0.00411388 prot_G00557 [chloroplast] + 0.0105954 prot_G00719 [chloroplast] + 0.00334461 prot_G00950 [chloroplast] + 0.00721216 prot_G01160 [chloroplast] + 0.0230915 prot_G01582 [chloroplast] + 0.0118793 prot_G01639 [chloroplast] + 0.0033811 prot_G01668 [chloroplast] + 0.0170967 prot_G01689 [chloroplast] + 0.0144323 prot_P56761 [chloroplast] + 0.00342562 prot_P56779 [chloroplast] + 0.00150243 prot_P56781 [chloroplast] + 0.0025454 prot_P56782 [chloroplast] + 0.00239724 prot_P56790 [chloroplast] + 0.00163125 prot_P60129 [chloroplast] + 0.00139477 prot_P61839 [chloroplast] + 0.00161446 prot_P62095 [chloroplast] + 0.00152104 prot_P62100 [chloroplast] + 0.00138054 prot_P62109 [chloroplast] + 0.00172321 prot_P62113 [chloroplast] → O2, oxygen [chloroplast] + 4 H+, proton [thylakoidLumen] + 2 Plastoquinol-9 [chloroplast]. photosystem II (EC 1.10.3.9), encoded by ATZin9_CG10320 and ATZin9_CG10330 and ATZin9_CG10440 and ATZin9_CG11200 and AtCg00070 and AtCg00080 and AtCg00220 and AtCg00270 and AtCg00300 and AtCg00550 and AtCg00560 and AtCg00570 and AtCg00580 and AtCg00690 and AtCg00700 and ATZin9_1G15510 and ATZin9_1G42340 and ATZin9_1G59980 and ATZin9_1G70640 and ATZin9_2G15290 and ATZin9_2G30920 and ATZin9_3G30300 and ATZin9_3G46220 and ATZin9_4G28790.
- 2 H2O, water [chloroplast] + 4 H+, proton [chloroplast] + 4 Photon [chloroplast] + 2 Plastoquinone-9 [chloroplast] + 0.00585607 prot_G00178 [chloroplast] + 0.00847227 prot_G00239 [chloroplast] + 0.0043989 prot_G00309 [chloroplast] + 0.00851752 prot_G00338 [chloroplast] + 0.00354605 prot_G00453 [chloroplast] + 0.00411388 prot_G00557 [chloroplast] + 0.00334461 prot_G00950 [chloroplast] + 0.00721216 prot_G01160 [chloroplast] + 0.0106338 prot_G01351 [chloroplast] + 0.0230915 prot_G01582 [chloroplast] + 0.0118793 prot_G01629 [chloroplast] + 0.0170967 prot_G01663 [chloroplast] + 0.0033811 prot_G01681 [chloroplast] + 0.0144323 prot_P56761 [chloroplast] + 0.00342562 prot_P56779 [chloroplast] + 0.00150243 prot_P56781 [chloroplast] + 0.0025454 prot_P56782 [chloroplast] + 0.00239724 prot_P56790 [chloroplast] + 0.00163125 prot_P60129 [chloroplast] + 0.00139477 prot_P61839 [chloroplast] + 0.00161446 prot_P62095 [chloroplast] + 0.00152104 prot_P62100 [chloroplast] + 0.00138054 prot_P62109 [chloroplast] + 0.00172321 prot_P62113 [chloroplast] → O2, oxygen [chloroplast] + 4 H+, proton [thylakoidLumen] + 2 Plastoquinol-9 [chloroplast]. photosystem II (EC 1.10.3.9), encoded by ATZin9_CG10440 and ATZin9_CG10860 and ATZin9_CG10940 and ATZin9_CG11140 and AtCg00070 and AtCg00080 and AtCg00220 and AtCg00270 and AtCg00300 and AtCg00550 and AtCg00560 and AtCg00570 and AtCg00580 and AtCg00690 and AtCg00700 and ATZin9_1G15510 and ATZin9_1G42340 and ATZin9_1G59980 and ATZin9_1G70640 and ATZin9_2G15290 and ATZin9_2G30920 and ATZin9_3G30300 and ATZin9_4G28790 and ATZin9_5G64690.
- 2 H2O, water [chloroplast] + 4 H+, proton [chloroplast] + 4 Photon [chloroplast] + 2 Plastoquinone-9 [chloroplast] + 0.00585607 prot_G00178 [chloroplast] + 0.00847227 prot_G00239 [chloroplast] + 0.0043989 prot_G00309 [chloroplast] + 0.00851752 prot_G00338 [chloroplast] + 0.00354605 prot_G00453 [chloroplast] + 0.00411388 prot_G00557 [chloroplast] + 0.00334461 prot_G00950 [chloroplast] + 0.00721216 prot_G01160 [chloroplast] + 0.0106338 prot_G01351 [chloroplast] + 0.0118793 prot_G01639 [chloroplast] + 0.0170967 prot_G01652 [chloroplast] + 0.0033811 prot_G01680 [chloroplast] + 0.0254697 prot_G01688 [chloroplast] + 0.0144323 prot_P56761 [chloroplast] + 0.00342562 prot_P56779 [chloroplast] + 0.00150243 prot_P56781 [chloroplast] + 0.0025454 prot_P56782 [chloroplast] + 0.00239724 prot_P56790 [chloroplast] + 0.00163125 prot_P60129 [chloroplast] + 0.00139477 prot_P61839 [chloroplast] + 0.00161446 prot_P62095 [chloroplast] + 0.00152104 prot_P62100 [chloroplast] + 0.00138054 prot_P62109 [chloroplast] + 0.00172321 prot_P62113 [chloroplast] → O2, oxygen [chloroplast] + 4 H+, proton [thylakoidLumen] + 2 Plastoquinol-9 [chloroplast]. photosystem II (EC 1.10.3.9), encoded by ATZin9_CG10200 and ATZin9_CG10550 and ATZin9_CG10930 and ATZin9_CG11200 and AtCg00070 and AtCg00080 and AtCg00220 and AtCg00270 and AtCg00300 and AtCg00550 and AtCg00560 and AtCg00570 and AtCg00580 and AtCg00690 and AtCg00700 and ATZin9_1G15510 and ATZin9_1G42340 and ATZin9_1G59980 and ATZin9_1G70640 and ATZin9_2G15290 and ATZin9_2G30920 and ATZin9_3G30300 and ATZin9_4G28790 and ATZin9_5G64690.
- 2 H2O, water [chloroplast] + 4 H+, proton [chloroplast] + 4 Photon [chloroplast] + 2 Plastoquinone-9 [chloroplast] + 0.00585607 prot_G00178 [chloroplast] + 0.00847227 prot_G00239 [chloroplast] + 0.0043989 prot_G00309 [chloroplast] + 0.00851752 prot_G00338 [chloroplast] + 0.00354605 prot_G00453 [chloroplast] + 0.00411388 prot_G00557 [chloroplast] + 0.0105954 prot_G00719 [chloroplast] + 0.00334461 prot_G00950 [chloroplast] + 0.00721216 prot_G01160 [chloroplast] + 0.0230915 prot_G01582 [chloroplast] + 0.0033811 prot_G01628 [chloroplast] + 0.0170967 prot_G01652 [chloroplast] + 0.0118793 prot_G01653 [chloroplast] + 0.0144323 prot_P56761 [chloroplast] + 0.00342562 prot_P56779 [chloroplast] + 0.00150243 prot_P56781 [chloroplast] + 0.0025454 prot_P56782 [chloroplast] + 0.00239724 prot_P56790 [chloroplast] + 0.00163125 prot_P60129 [chloroplast] + 0.00139477 prot_P61839 [chloroplast] + 0.00161446 prot_P62095 [chloroplast] + 0.00152104 prot_P62100 [chloroplast] + 0.00138054 prot_P62109 [chloroplast] + 0.00172321 prot_P62113 [chloroplast] → O2, oxygen [chloroplast] + 4 H+, proton [thylakoidLumen] + 2 Plastoquinol-9 [chloroplast]. photosystem II (EC 1.10.3.9), encoded by ATZin9_CG10040 and ATZin9_CG10440 and ATZin9_CG10870 and ATZin9_CG10930 and AtCg00070 and AtCg00080 and AtCg00220 and AtCg00270 and AtCg00300 and AtCg00550 and AtCg00560 and AtCg00570 and AtCg00580 and AtCg00690 and AtCg00700 and ATZin9_1G15510 and ATZin9_1G42340 and ATZin9_1G59980 and ATZin9_1G70640 and ATZin9_2G15290 and ATZin9_2G30920 and ATZin9_3G30300 and ATZin9_3G46220 and ATZin9_4G28790.
- 2 H2O, water [chloroplast] + 4 H+, proton [chloroplast] + 4 Photon [chloroplast] + 2 Plastoquinone-9 [chloroplast] + 0.00585607 prot_G00178 [chloroplast] + 0.00847227 prot_G00239 [chloroplast] + 0.0043989 prot_G00309 [chloroplast] + 0.00851752 prot_G00338 [chloroplast] + 0.00354605 prot_G00453 [chloroplast] + 0.00411388 prot_G00557 [chloroplast] + 0.0105954 prot_G00719 [chloroplast] + 0.00334461 prot_G00950 [chloroplast] + 0.00721216 prot_G01160 [chloroplast] + 0.0230915 prot_G01582 [chloroplast] + 0.0118793 prot_G01653 [chloroplast] + 0.0170967 prot_G01663 [chloroplast] + 0.0033811 prot_G01681 [chloroplast] + 0.0144323 prot_P56761 [chloroplast] + 0.00342562 prot_P56779 [chloroplast] + 0.00150243 prot_P56781 [chloroplast] + 0.0025454 prot_P56782 [chloroplast] + 0.00239724 prot_P56790 [chloroplast] + 0.00163125 prot_P60129 [chloroplast] + 0.00139477 prot_P61839 [chloroplast] + 0.00161446 prot_P62095 [chloroplast] + 0.00152104 prot_P62100 [chloroplast] + 0.00138054 prot_P62109 [chloroplast] + 0.00172321 prot_P62113 [chloroplast] → O2, oxygen [chloroplast] + 4 H+, proton [thylakoidLumen] + 2 Plastoquinol-9 [chloroplast]. photosystem II (EC 1.10.3.9), encoded by ATZin9_CG10040 and ATZin9_CG10440 and ATZin9_CG10860 and ATZin9_CG10940 and AtCg00070 and AtCg00080 and AtCg00220 and AtCg00270 and AtCg00300 and AtCg00550 and AtCg00560 and AtCg00570 and AtCg00580 and AtCg00690 and AtCg00700 and ATZin9_1G15510 and ATZin9_1G42340 and ATZin9_1G59980 and ATZin9_1G70640 and ATZin9_2G15290 and ATZin9_2G30920 and ATZin9_3G30300 and ATZin9_3G46220 and ATZin9_4G28790.
- 2 H2O, water [chloroplast] + 4 H+, proton [chloroplast] + 4 Photon [chloroplast] + 2 Plastoquinone-9 [chloroplast] + 0.00585607 prot_G00178 [chloroplast] + 0.00847227 prot_G00239 [chloroplast] + 0.0043989 prot_G00309 [chloroplast] + 0.00851752 prot_G00338 [chloroplast] + 0.00354605 prot_G00453 [chloroplast] + 0.00411388 prot_G00557 [chloroplast] + 0.0105954 prot_G00719 [chloroplast] + 0.00334461 prot_G00950 [chloroplast] + 0.00721216 prot_G01160 [chloroplast] + 0.0170967 prot_G01575 [chloroplast] + 0.0118793 prot_G01639 [chloroplast] + 0.0033811 prot_G01668 [chloroplast] + 0.0254697 prot_G01688 [chloroplast] + 0.0144323 prot_P56761 [chloroplast] + 0.00342562 prot_P56779 [chloroplast] + 0.00150243 prot_P56781 [chloroplast] + 0.0025454 prot_P56782 [chloroplast] + 0.00239724 prot_P56790 [chloroplast] + 0.00163125 prot_P60129 [chloroplast] + 0.00139477 prot_P61839 [chloroplast] + 0.00161446 prot_P62095 [chloroplast] + 0.00152104 prot_P62100 [chloroplast] + 0.00138054 prot_P62109 [chloroplast] + 0.00172321 prot_P62113 [chloroplast] → O2, oxygen [chloroplast] + 4 H+, proton [thylakoidLumen] + 2 Plastoquinol-9 [chloroplast]. photosystem II (EC 1.10.3.9), encoded by ATZin9_CG10200 and ATZin9_CG10330 and ATZin9_CG10540 and ATZin9_CG11200 and AtCg00070 and AtCg00080 and AtCg00220 and AtCg00270 and AtCg00300 and AtCg00550 and AtCg00560 and AtCg00570 and AtCg00580 and AtCg00690 and AtCg00700 and ATZin9_1G15510 and ATZin9_1G42340 and ATZin9_1G59980 and ATZin9_1G70640 and ATZin9_2G15290 and ATZin9_2G30920 and ATZin9_3G30300 and ATZin9_3G46220 and ATZin9_4G28790.
- 2 H2O, water [chloroplast] + 4 H+, proton [chloroplast] + 4 Photon [chloroplast] + 2 Plastoquinone-9 [chloroplast] + 0.00585607 prot_G00178 [chloroplast] + 0.00847227 prot_G00239 [chloroplast] + 0.0043989 prot_G00309 [chloroplast] + 0.00851752 prot_G00338 [chloroplast] + 0.00354605 prot_G00453 [chloroplast] + 0.00411388 prot_G00557 [chloroplast] + 0.0105954 prot_G00719 [chloroplast] + 0.00334461 prot_G00950 [chloroplast] + 0.00721216 prot_G01160 [chloroplast] + 0.0118793 prot_G01639 [chloroplast] + 0.0033811 prot_G01680 [chloroplast] + 0.0254697 prot_G01688 [chloroplast] + 0.0170967 prot_G01689 [chloroplast] + 0.0144323 prot_P56761 [chloroplast] + 0.00342562 prot_P56779 [chloroplast] + 0.00150243 prot_P56781 [chloroplast] + 0.0025454 prot_P56782 [chloroplast] + 0.00239724 prot_P56790 [chloroplast] + 0.00163125 prot_P60129 [chloroplast] + 0.00139477 prot_P61839 [chloroplast] + 0.00161446 prot_P62095 [chloroplast] + 0.00152104 prot_P62100 [chloroplast] + 0.00138054 prot_P62109 [chloroplast] + 0.00172321 prot_P62113 [chloroplast] → O2, oxygen [chloroplast] + 4 H+, proton [thylakoidLumen] + 2 Plastoquinol-9 [chloroplast]. photosystem II (EC 1.10.3.9), encoded by ATZin9_CG10200 and ATZin9_CG10320 and ATZin9_CG10550 and ATZin9_CG11200 and AtCg00070 and AtCg00080 and AtCg00220 and AtCg00270 and AtCg00300 and AtCg00550 and AtCg00560 and AtCg00570 and AtCg00580 and AtCg00690 and AtCg00700 and ATZin9_1G15510 and ATZin9_1G42340 and ATZin9_1G59980 and ATZin9_1G70640 and ATZin9_2G15290 and ATZin9_2G30920 and ATZin9_3G30300 and ATZin9_3G46220 and ATZin9_4G28790.
- 2 H2O, water [chloroplast] + 4 H+, proton [chloroplast] + 4 Photon [chloroplast] + 2 Plastoquinone-9 [chloroplast] + 0.00585607 prot_G00178 [chloroplast] + 0.00847227 prot_G00239 [chloroplast] + 0.0043989 prot_G00309 [chloroplast] + 0.00851752 prot_G00338 [chloroplast] + 0.00354605 prot_G00453 [chloroplast] + 0.00411388 prot_G00557 [chloroplast] + 0.0105954 prot_G00719 [chloroplast] + 0.00334461 prot_G00950 [chloroplast] + 0.00721216 prot_G01160 [chloroplast] + 0.0230915 prot_G01582 [chloroplast] + 0.0118793 prot_G01598 [chloroplast] + 0.0033811 prot_G01624 [chloroplast] + 0.0170967 prot_G01663 [chloroplast] + 0.0144323 prot_P56761 [chloroplast] + 0.00342562 prot_P56779 [chloroplast] + 0.00150243 prot_P56781 [chloroplast] + 0.0025454 prot_P56782 [chloroplast] + 0.00239724 prot_P56790 [chloroplast] + 0.00163125 prot_P60129 [chloroplast] + 0.00139477 prot_P61839 [chloroplast] + 0.00161446 prot_P62095 [chloroplast] + 0.00152104 prot_P62100 [chloroplast] + 0.00138054 prot_P62109 [chloroplast] + 0.00172321 prot_P62113 [chloroplast] → O2, oxygen [chloroplast] + 4 H+, proton [thylakoidLumen] + 2 Plastoquinol-9 [chloroplast]. photosystem II (EC 1.10.3.9), encoded by ATZin9_CG10140 and ATZin9_CG10440 and ATZin9_CG10800 and ATZin9_CG10860 and AtCg00070 and AtCg00080 and AtCg00220 and AtCg00270 and AtCg00300 and AtCg00550 and AtCg00560 and AtCg00570 and AtCg00580 and AtCg00690 and AtCg00700 and ATZin9_1G15510 and ATZin9_1G42340 and ATZin9_1G59980 and ATZin9_1G70640 and ATZin9_2G15290 and ATZin9_2G30920 and ATZin9_3G30300 and ATZin9_3G46220 and ATZin9_4G28790.
- 2 H2O, water [chloroplast] + 4 H+, proton [chloroplast] + 4 Photon [chloroplast] + 2 Plastoquinone-9 [chloroplast] + 0.00585607 prot_G00178 [chloroplast] + 0.00847227 prot_G00239 [chloroplast] + 0.0043989 prot_G00309 [chloroplast] + 0.00851752 prot_G00338 [chloroplast] + 0.00354605 prot_G00453 [chloroplast] + 0.00411388 prot_G00557 [chloroplast] + 0.0105954 prot_G00719 [chloroplast] + 0.00334461 prot_G00950 [chloroplast] + 0.00721216 prot_G01160 [chloroplast] + 0.0230915 prot_G01582 [chloroplast] + 0.0118793 prot_G01598 [chloroplast] + 0.0033811 prot_G01628 [chloroplast] + 0.0170967 prot_G01684 [chloroplast] + 0.0144323 prot_P56761 [chloroplast] + 0.00342562 prot_P56779 [chloroplast] + 0.00150243 prot_P56781 [chloroplast] + 0.0025454 prot_P56782 [chloroplast] + 0.00239724 prot_P56790 [chloroplast] + 0.00163125 prot_P60129 [chloroplast] + 0.00139477 prot_P61839 [chloroplast] + 0.00161446 prot_P62095 [chloroplast] + 0.00152104 prot_P62100 [chloroplast] + 0.00138054 prot_P62109 [chloroplast] + 0.00172321 prot_P62113 [chloroplast] → O2, oxygen [chloroplast] + 4 H+, proton [thylakoidLumen] + 2 Plastoquinol-9 [chloroplast]. photosystem II (EC 1.10.3.9), encoded by ATZin9_CG10140 and ATZin9_CG10440 and ATZin9_CG10790 and ATZin9_CG10870 and AtCg00070 and AtCg00080 and AtCg00220 and AtCg00270 and AtCg00300 and AtCg00550 and AtCg00560 and AtCg00570 and AtCg00580 and AtCg00690 and AtCg00700 and ATZin9_1G15510 and ATZin9_1G42340 and ATZin9_1G59980 and ATZin9_1G70640 and ATZin9_2G15290 and ATZin9_2G30920 and ATZin9_3G30300 and ATZin9_3G46220 and ATZin9_4G28790.
- 2 H2O, water [chloroplast] + 4 H+, proton [chloroplast] + 4 Photon [chloroplast] + 2 Plastoquinone-9 [chloroplast] + 0.00585607 prot_G00178 [chloroplast] + 0.00847227 prot_G00239 [chloroplast] + 0.0043989 prot_G00309 [chloroplast] + 0.00851752 prot_G00338 [chloroplast] + 0.00354605 prot_G00453 [chloroplast] + 0.00411388 prot_G00557 [chloroplast] + 0.0105954 prot_G00719 [chloroplast] + 0.00334461 prot_G00950 [chloroplast] + 0.00721216 prot_G01160 [chloroplast] + 0.0230915 prot_G01582 [chloroplast] + 0.0118793 prot_G01629 [chloroplast] + 0.0033811 prot_G01668 [chloroplast] + 0.0170967 prot_G01689 [chloroplast] + 0.0144323 prot_P56761 [chloroplast] + 0.00342562 prot_P56779 [chloroplast] + 0.00150243 prot_P56781 [chloroplast] + 0.0025454 prot_P56782 [chloroplast] + 0.00239724 prot_P56790 [chloroplast] + 0.00163125 prot_P60129 [chloroplast] + 0.00139477 prot_P61839 [chloroplast] + 0.00161446 prot_P62095 [chloroplast] + 0.00152104 prot_P62100 [chloroplast] + 0.00138054 prot_P62109 [chloroplast] + 0.00172321 prot_P62113 [chloroplast] → O2, oxygen [chloroplast] + 4 H+, proton [thylakoidLumen] + 2 Plastoquinol-9 [chloroplast]. photosystem II (EC 1.10.3.9), encoded by ATZin9_CG10320 and ATZin9_CG10330 and ATZin9_CG10440 and ATZin9_CG11140 and AtCg00070 and AtCg00080 and AtCg00220 and AtCg00270 and AtCg00300 and AtCg00550 and AtCg00560 and AtCg00570 and AtCg00580 and AtCg00690 and AtCg00700 and ATZin9_1G15510 and ATZin9_1G42340 and ATZin9_1G59980 and ATZin9_1G70640 and ATZin9_2G15290 and ATZin9_2G30920 and ATZin9_3G30300 and ATZin9_3G46220 and ATZin9_4G28790.
- 2 H2O, water [chloroplast] + 4 H+, proton [chloroplast] + 4 Photon [chloroplast] + 2 Plastoquinone-9 [chloroplast] + 0.00585607 prot_G00178 [chloroplast] + 0.00847227 prot_G00239 [chloroplast] + 0.0043989 prot_G00309 [chloroplast] + 0.00851752 prot_G00338 [chloroplast] + 0.00354605 prot_G00453 [chloroplast] + 0.00411388 prot_G00557 [chloroplast] + 0.0105954 prot_G00719 [chloroplast] + 0.00334461 prot_G00950 [chloroplast] + 0.00721216 prot_G01160 [chloroplast] + 0.0170967 prot_G01575 [chloroplast] + 0.0118793 prot_G01629 [chloroplast] + 0.0033811 prot_G01668 [chloroplast] + 0.0254697 prot_G01688 [chloroplast] + 0.0144323 prot_P56761 [chloroplast] + 0.00342562 prot_P56779 [chloroplast] + 0.00150243 prot_P56781 [chloroplast] + 0.0025454 prot_P56782 [chloroplast] + 0.00239724 prot_P56790 [chloroplast] + 0.00163125 prot_P60129 [chloroplast] + 0.00139477 prot_P61839 [chloroplast] + 0.00161446 prot_P62095 [chloroplast] + 0.00152104 prot_P62100 [chloroplast] + 0.00138054 prot_P62109 [chloroplast] + 0.00172321 prot_P62113 [chloroplast] → O2, oxygen [chloroplast] + 4 H+, proton [thylakoidLumen] + 2 Plastoquinol-9 [chloroplast]. photosystem II (EC 1.10.3.9), encoded by ATZin9_CG10200 and ATZin9_CG10330 and ATZin9_CG10540 and ATZin9_CG11140 and AtCg00070 and AtCg00080 and AtCg00220 and AtCg00270 and AtCg00300 and AtCg00550 and AtCg00560 and AtCg00570 and AtCg00580 and AtCg00690 and AtCg00700 and ATZin9_1G15510 and ATZin9_1G42340 and ATZin9_1G59980 and ATZin9_1G70640 and ATZin9_2G15290 and ATZin9_2G30920 and ATZin9_3G30300 and ATZin9_3G46220 and ATZin9_4G28790.
- 2 H2O, water [chloroplast] + 4 H+, proton [chloroplast] + 4 Photon [chloroplast] + 2 Plastoquinone-9 [chloroplast] + 0.00585607 prot_G00178 [chloroplast] + 0.00847227 prot_G00239 [chloroplast] + 0.0043989 prot_G00309 [chloroplast] + 0.00851752 prot_G00338 [chloroplast] + 0.00354605 prot_G00453 [chloroplast] + 0.00411388 prot_G00557 [chloroplast] + 0.0105954 prot_G00719 [chloroplast] + 0.00334461 prot_G00950 [chloroplast] + 0.00721216 prot_G01160 [chloroplast] + 0.0118793 prot_G01629 [chloroplast] + 0.0033811 prot_G01680 [chloroplast] + 0.0254697 prot_G01688 [chloroplast] + 0.0170967 prot_G01689 [chloroplast] + 0.0144323 prot_P56761 [chloroplast] + 0.00342562 prot_P56779 [chloroplast] + 0.00150243 prot_P56781 [chloroplast] + 0.0025454 prot_P56782 [chloroplast] + 0.00239724 prot_P56790 [chloroplast] + 0.00163125 prot_P60129 [chloroplast] + 0.00139477 prot_P61839 [chloroplast] + 0.00161446 prot_P62095 [chloroplast] + 0.00152104 prot_P62100 [chloroplast] + 0.00138054 prot_P62109 [chloroplast] + 0.00172321 prot_P62113 [chloroplast] → O2, oxygen [chloroplast] + 4 H+, proton [thylakoidLumen] + 2 Plastoquinol-9 [chloroplast]. photosystem II (EC 1.10.3.9), encoded by ATZin9_CG10200 and ATZin9_CG10320 and ATZin9_CG10550 and ATZin9_CG11140 and AtCg00070 and AtCg00080 and AtCg00220 and AtCg00270 and AtCg00300 and AtCg00550 and AtCg00560 and AtCg00570 and AtCg00580 and AtCg00690 and AtCg00700 and ATZin9_1G15510 and ATZin9_1G42340 and ATZin9_1G59980 and ATZin9_1G70640 and ATZin9_2G15290 and ATZin9_2G30920 and ATZin9_3G30300 and ATZin9_3G46220 and ATZin9_4G28790.
- 2 H2O, water [chloroplast] + 4 H+, proton [chloroplast] + 4 Photon [chloroplast] + 2 Plastoquinone-9 [chloroplast] + 0.00585607 prot_G00178 [chloroplast] + 0.00847227 prot_G00239 [chloroplast] + 0.0043989 prot_G00309 [chloroplast] + 0.00851752 prot_G00338 [chloroplast] + 0.00354605 prot_G00453 [chloroplast] + 0.00411388 prot_G00557 [chloroplast] + 0.0105954 prot_G00719 [chloroplast] + 0.00334461 prot_G00950 [chloroplast] + 0.00721216 prot_G01160 [chloroplast] + 0.0118793 prot_G01598 [chloroplast] + 0.0170967 prot_G01652 [chloroplast] + 0.0033811 prot_G01681 [chloroplast] + 0.0254697 prot_G01688 [chloroplast] + 0.0144323 prot_P56761 [chloroplast] + 0.00342562 prot_P56779 [chloroplast] + 0.00150243 prot_P56781 [chloroplast] + 0.0025454 prot_P56782 [chloroplast] + 0.00239724 prot_P56790 [chloroplast] + 0.00163125 prot_P60129 [chloroplast] + 0.00139477 prot_P61839 [chloroplast] + 0.00161446 prot_P62095 [chloroplast] + 0.00152104 prot_P62100 [chloroplast] + 0.00138054 prot_P62109 [chloroplast] + 0.00172321 prot_P62113 [chloroplast] → O2, oxygen [chloroplast] + 4 H+, proton [thylakoidLumen] + 2 Plastoquinol-9 [chloroplast]. photosystem II (EC 1.10.3.9), encoded by ATZin9_CG10140 and ATZin9_CG10200 and ATZin9_CG10930 and ATZin9_CG10940 and AtCg00070 and AtCg00080 and AtCg00220 and AtCg00270 and AtCg00300 and AtCg00550 and AtCg00560 and AtCg00570 and AtCg00580 and AtCg00690 and AtCg00700 and ATZin9_1G15510 and ATZin9_1G42340 and ATZin9_1G59980 and ATZin9_1G70640 and ATZin9_2G15290 and ATZin9_2G30920 and ATZin9_3G30300 and ATZin9_3G46220 and ATZin9_4G28790.
- 2 H2O, water [chloroplast] + 4 H+, proton [chloroplast] + 4 Photon [chloroplast] + 2 Plastoquinone-9 [chloroplast] + 0.00585607 prot_G00178 [chloroplast] + 0.00847227 prot_G00239 [chloroplast] + 0.0043989 prot_G00309 [chloroplast] + 0.00851752 prot_G00338 [chloroplast] + 0.00354605 prot_G00453 [chloroplast] + 0.00411388 prot_G00557 [chloroplast] + 0.00334461 prot_G00950 [chloroplast] + 0.00721216 prot_G01160 [chloroplast] + 0.0106338 prot_G01351 [chloroplast] + 0.0170967 prot_G01575 [chloroplast] + 0.0118793 prot_G01639 [chloroplast] + 0.0033811 prot_G01681 [chloroplast] + 0.0254697 prot_G01688 [chloroplast] + 0.0144323 prot_P56761 [chloroplast] + 0.00342562 prot_P56779 [chloroplast] + 0.00150243 prot_P56781 [chloroplast] + 0.0025454 prot_P56782 [chloroplast] + 0.00239724 prot_P56790 [chloroplast] + 0.00163125 prot_P60129 [chloroplast] + 0.00139477 prot_P61839 [chloroplast] + 0.00161446 prot_P62095 [chloroplast] + 0.00152104 prot_P62100 [chloroplast] + 0.00138054 prot_P62109 [chloroplast] + 0.00172321 prot_P62113 [chloroplast] → O2, oxygen [chloroplast] + 4 H+, proton [thylakoidLumen] + 2 Plastoquinol-9 [chloroplast]. photosystem II (EC 1.10.3.9), encoded by ATZin9_CG10200 and ATZin9_CG10540 and ATZin9_CG10940 and ATZin9_CG11200 and AtCg00070 and AtCg00080 and AtCg00220 and AtCg00270 and AtCg00300 and AtCg00550 and AtCg00560 and AtCg00570 and AtCg00580 and AtCg00690 and AtCg00700 and ATZin9_1G15510 and ATZin9_1G42340 and ATZin9_1G59980 and ATZin9_1G70640 and ATZin9_2G15290 and ATZin9_2G30920 and ATZin9_3G30300 and ATZin9_4G28790 and ATZin9_5G64690.
- 2 H2O, water [chloroplast] + 4 H+, proton [chloroplast] + 4 Photon [chloroplast] + 2 Plastoquinone-9 [chloroplast] + 0.00585607 prot_G00178 [chloroplast] + 0.00847227 prot_G00239 [chloroplast] + 0.0043989 prot_G00309 [chloroplast] + 0.00851752 prot_G00338 [chloroplast] + 0.00354605 prot_G00453 [chloroplast] + 0.00411388 prot_G00557 [chloroplast] + 0.0105954 prot_G00719 [chloroplast] + 0.00334461 prot_G00950 [chloroplast] + 0.00721216 prot_G01160 [chloroplast] + 0.0230915 prot_G01582 [chloroplast] + 0.0033811 prot_G01628 [chloroplast] + 0.0118793 prot_G01653 [chloroplast] + 0.0170967 prot_G01663 [chloroplast] + 0.0144323 prot_P56761 [chloroplast] + 0.00342562 prot_P56779 [chloroplast] + 0.00150243 prot_P56781 [chloroplast] + 0.0025454 prot_P56782 [chloroplast] + 0.00239724 prot_P56790 [chloroplast] + 0.00163125 prot_P60129 [chloroplast] + 0.00139477 prot_P61839 [chloroplast] + 0.00161446 prot_P62095 [chloroplast] + 0.00152104 prot_P62100 [chloroplast] + 0.00138054 prot_P62109 [chloroplast] + 0.00172321 prot_P62113 [chloroplast] → O2, oxygen [chloroplast] + 4 H+, proton [thylakoidLumen] + 2 Plastoquinol-9 [chloroplast]. photosystem II (EC 1.10.3.9), encoded by ATZin9_CG10040 and ATZin9_CG10440 and ATZin9_CG10860 and ATZin9_CG10870 and AtCg00070 and AtCg00080 and AtCg00220 and AtCg00270 and AtCg00300 and AtCg00550 and AtCg00560 and AtCg00570 and AtCg00580 and AtCg00690 and AtCg00700 and ATZin9_1G15510 and ATZin9_1G42340 and ATZin9_1G59980 and ATZin9_1G70640 and ATZin9_2G15290 and ATZin9_2G30920 and ATZin9_3G30300 and ATZin9_3G46220 and ATZin9_4G28790.
- 2 H2O, water [chloroplast] + 4 H+, proton [chloroplast] + 4 Photon [chloroplast] + 2 Plastoquinone-9 [chloroplast] + 0.00585607 prot_G00178 [chloroplast] + 0.00847227 prot_G00239 [chloroplast] + 0.0043989 prot_G00309 [chloroplast] + 0.00851752 prot_G00338 [chloroplast] + 0.00354605 prot_G00453 [chloroplast] + 0.00411388 prot_G00557 [chloroplast] + 0.0105954 prot_G00719 [chloroplast] + 0.00334461 prot_G00950 [chloroplast] + 0.00721216 prot_G01160 [chloroplast] + 0.0230915 prot_G01582 [chloroplast] + 0.0033811 prot_G01624 [chloroplast] + 0.0170967 prot_G01652 [chloroplast] + 0.0118793 prot_G01653 [chloroplast] + 0.0144323 prot_P56761 [chloroplast] + 0.00342562 prot_P56779 [chloroplast] + 0.00150243 prot_P56781 [chloroplast] + 0.0025454 prot_P56782 [chloroplast] + 0.00239724 prot_P56790 [chloroplast] + 0.00163125 prot_P60129 [chloroplast] + 0.00139477 prot_P61839 [chloroplast] + 0.00161446 prot_P62095 [chloroplast] + 0.00152104 prot_P62100 [chloroplast] + 0.00138054 prot_P62109 [chloroplast] + 0.00172321 prot_P62113 [chloroplast] → O2, oxygen [chloroplast] + 4 H+, proton [thylakoidLumen] + 2 Plastoquinol-9 [chloroplast]. photosystem II (EC 1.10.3.9), encoded by ATZin9_CG10040 and ATZin9_CG10440 and ATZin9_CG10800 and ATZin9_CG10930 and AtCg00070 and AtCg00080 and AtCg00220 and AtCg00270 and AtCg00300 and AtCg00550 and AtCg00560 and AtCg00570 and AtCg00580 and AtCg00690 and AtCg00700 and ATZin9_1G15510 and ATZin9_1G42340 and ATZin9_1G59980 and ATZin9_1G70640 and ATZin9_2G15290 and ATZin9_2G30920 and ATZin9_3G30300 and ATZin9_3G46220 and ATZin9_4G28790.
- 2 H2O, water [chloroplast] + 4 H+, proton [chloroplast] + 4 Photon [chloroplast] + 2 Plastoquinone-9 [chloroplast] + 0.00585607 prot_G00178 [chloroplast] + 0.00847227 prot_G00239 [chloroplast] + 0.0043989 prot_G00309 [chloroplast] + 0.00851752 prot_G00338 [chloroplast] + 0.00354605 prot_G00453 [chloroplast] + 0.00411388 prot_G00557 [chloroplast] + 0.0105954 prot_G00719 [chloroplast] + 0.00334461 prot_G00950 [chloroplast] + 0.00721216 prot_G01160 [chloroplast] + 0.0230915 prot_G01582 [chloroplast] + 0.0118793 prot_G01653 [chloroplast] + 0.0033811 prot_G01681 [chloroplast] + 0.0170967 prot_G01684 [chloroplast] + 0.0144323 prot_P56761 [chloroplast] + 0.00342562 prot_P56779 [chloroplast] + 0.00150243 prot_P56781 [chloroplast] + 0.0025454 prot_P56782 [chloroplast] + 0.00239724 prot_P56790 [chloroplast] + 0.00163125 prot_P60129 [chloroplast] + 0.00139477 prot_P61839 [chloroplast] + 0.00161446 prot_P62095 [chloroplast] + 0.00152104 prot_P62100 [chloroplast] + 0.00138054 prot_P62109 [chloroplast] + 0.00172321 prot_P62113 [chloroplast] → O2, oxygen [chloroplast] + 4 H+, proton [thylakoidLumen] + 2 Plastoquinol-9 [chloroplast]. photosystem II (EC 1.10.3.9), encoded by ATZin9_CG10040 and ATZin9_CG10440 and ATZin9_CG10790 and ATZin9_CG10940 and AtCg00070 and AtCg00080 and AtCg00220 and AtCg00270 and AtCg00300 and AtCg00550 and AtCg00560 and AtCg00570 and AtCg00580 and AtCg00690 and AtCg00700 and ATZin9_1G15510 and ATZin9_1G42340 and ATZin9_1G59980 and ATZin9_1G70640 and ATZin9_2G15290 and ATZin9_2G30920 and ATZin9_3G30300 and ATZin9_3G46220 and ATZin9_4G28790.
- 2 H2O, water [chloroplast] + 4 H+, proton [chloroplast] + 4 Photon [chloroplast] + 2 Plastoquinone-9 [chloroplast] + 0.00585607 prot_G00178 [chloroplast] + 0.00847227 prot_G00239 [chloroplast] + 0.0043989 prot_G00309 [chloroplast] + 0.00851752 prot_G00338 [chloroplast] + 0.00354605 prot_G00453 [chloroplast] + 0.00411388 prot_G00557 [chloroplast] + 0.0105954 prot_G00719 [chloroplast] + 0.00334461 prot_G00950 [chloroplast] + 0.00721216 prot_G01160 [chloroplast] + 0.0230915 prot_G01582 [chloroplast] + 0.0118793 prot_G01598 [chloroplast] + 0.0033811 prot_G01624 [chloroplast] + 0.0170967 prot_G01684 [chloroplast] + 0.0144323 prot_P56761 [chloroplast] + 0.00342562 prot_P56779 [chloroplast] + 0.00150243 prot_P56781 [chloroplast] + 0.0025454 prot_P56782 [chloroplast] + 0.00239724 prot_P56790 [chloroplast] + 0.00163125 prot_P60129 [chloroplast] + 0.00139477 prot_P61839 [chloroplast] + 0.00161446 prot_P62095 [chloroplast] + 0.00152104 prot_P62100 [chloroplast] + 0.00138054 prot_P62109 [chloroplast] + 0.00172321 prot_P62113 [chloroplast] → O2, oxygen [chloroplast] + 4 H+, proton [thylakoidLumen] + 2 Plastoquinol-9 [chloroplast]. photosystem II (EC 1.10.3.9), encoded by ATZin9_CG10140 and ATZin9_CG10440 and ATZin9_CG10790 and ATZin9_CG10800 and AtCg00070 and AtCg00080 and AtCg00220 and AtCg00270 and AtCg00300 and AtCg00550 and AtCg00560 and AtCg00570 and AtCg00580 and AtCg00690 and AtCg00700 and ATZin9_1G15510 and ATZin9_1G42340 and ATZin9_1G59980 and ATZin9_1G70640 and ATZin9_2G15290 and ATZin9_2G30920 and ATZin9_3G30300 and ATZin9_3G46220 and ATZin9_4G28790.
- 2 H2O, water [chloroplast] + 4 H+, proton [chloroplast] + 4 Photon [chloroplast] + 2 Plastoquinone-9 [chloroplast] + 0.00585607 prot_G00178 [chloroplast] + 0.00847227 prot_G00239 [chloroplast] + 0.0043989 prot_G00309 [chloroplast] + 0.00851752 prot_G00338 [chloroplast] + 0.00354605 prot_G00453 [chloroplast] + 0.00411388 prot_G00557 [chloroplast] + 0.0105954 prot_G00719 [chloroplast] + 0.00334461 prot_G00950 [chloroplast] + 0.00721216 prot_G01160 [chloroplast] + 0.0118793 prot_G01598 [chloroplast] + 0.0033811 prot_G01628 [chloroplast] + 0.0170967 prot_G01652 [chloroplast] + 0.0254697 prot_G01688 [chloroplast] + 0.0144323 prot_P56761 [chloroplast] + 0.00342562 prot_P56779 [chloroplast] + 0.00150243 prot_P56781 [chloroplast] + 0.0025454 prot_P56782 [chloroplast] + 0.00239724 prot_P56790 [chloroplast] + 0.00163125 prot_P60129 [chloroplast] + 0.00139477 prot_P61839 [chloroplast] + 0.00161446 prot_P62095 [chloroplast] + 0.00152104 prot_P62100 [chloroplast] + 0.00138054 prot_P62109 [chloroplast] + 0.00172321 prot_P62113 [chloroplast] → O2, oxygen [chloroplast] + 4 H+, proton [thylakoidLumen] + 2 Plastoquinol-9 [chloroplast]. photosystem II (EC 1.10.3.9), encoded by ATZin9_CG10140 and ATZin9_CG10200 and ATZin9_CG10870 and ATZin9_CG10930 and AtCg00070 and AtCg00080 and AtCg00220 and AtCg00270 and AtCg00300 and AtCg00550 and AtCg00560 and AtCg00570 and AtCg00580 and AtCg00690 and AtCg00700 and ATZin9_1G15510 and ATZin9_1G42340 and ATZin9_1G59980 and ATZin9_1G70640 and ATZin9_2G15290 and ATZin9_2G30920 and ATZin9_3G30300 and ATZin9_3G46220 and ATZin9_4G28790.
- 2 H2O, water [chloroplast] + 4 H+, proton [chloroplast] + 4 Photon [chloroplast] + 2 Plastoquinone-9 [chloroplast] + 0.00585607 prot_G00178 [chloroplast] + 0.00847227 prot_G00239 [chloroplast] + 0.0043989 prot_G00309 [chloroplast] + 0.00851752 prot_G00338 [chloroplast] + 0.00354605 prot_G00453 [chloroplast] + 0.00411388 prot_G00557 [chloroplast] + 0.0105954 prot_G00719 [chloroplast] + 0.00334461 prot_G00950 [chloroplast] + 0.00721216 prot_G01160 [chloroplast] + 0.0118793 prot_G01598 [chloroplast] + 0.0170967 prot_G01663 [chloroplast] + 0.0033811 prot_G01681 [chloroplast] + 0.0254697 prot_G01688 [chloroplast] + 0.0144323 prot_P56761 [chloroplast] + 0.00342562 prot_P56779 [chloroplast] + 0.00150243 prot_P56781 [chloroplast] + 0.0025454 prot_P56782 [chloroplast] + 0.00239724 prot_P56790 [chloroplast] + 0.00163125 prot_P60129 [chloroplast] + 0.00139477 prot_P61839 [chloroplast] + 0.00161446 prot_P62095 [chloroplast] + 0.00152104 prot_P62100 [chloroplast] + 0.00138054 prot_P62109 [chloroplast] + 0.00172321 prot_P62113 [chloroplast] → O2, oxygen [chloroplast] + 4 H+, proton [thylakoidLumen] + 2 Plastoquinol-9 [chloroplast]. photosystem II (EC 1.10.3.9), encoded by ATZin9_CG10140 and ATZin9_CG10200 and ATZin9_CG10860 and ATZin9_CG10940 and AtCg00070 and AtCg00080 and AtCg00220 and AtCg00270 and AtCg00300 and AtCg00550 and AtCg00560 and AtCg00570 and AtCg00580 and AtCg00690 and AtCg00700 and ATZin9_1G15510 and ATZin9_1G42340 and ATZin9_1G59980 and ATZin9_1G70640 and ATZin9_2G15290 and ATZin9_2G30920 and ATZin9_3G30300 and ATZin9_3G46220 and ATZin9_4G28790.
- 2 H2O, water [chloroplast] + 4 H+, proton [chloroplast] + 4 Photon [chloroplast] + 2 Plastoquinone-9 [chloroplast] + 0.00585607 prot_G00178 [chloroplast] + 0.00847227 prot_G00239 [chloroplast] + 0.0043989 prot_G00309 [chloroplast] + 0.00851752 prot_G00338 [chloroplast] + 0.00354605 prot_G00453 [chloroplast] + 0.00411388 prot_G00557 [chloroplast] + 0.0105954 prot_G00719 [chloroplast] + 0.00334461 prot_G00950 [chloroplast] + 0.00721216 prot_G01160 [chloroplast] + 0.0230915 prot_G01582 [chloroplast] + 0.0033811 prot_G01624 [chloroplast] + 0.0118793 prot_G01653 [chloroplast] + 0.0170967 prot_G01663 [chloroplast] + 0.0144323 prot_P56761 [chloroplast] + 0.00342562 prot_P56779 [chloroplast] + 0.00150243 prot_P56781 [chloroplast] + 0.0025454 prot_P56782 [chloroplast] + 0.00239724 prot_P56790 [chloroplast] + 0.00163125 prot_P60129 [chloroplast] + 0.00139477 prot_P61839 [chloroplast] + 0.00161446 prot_P62095 [chloroplast] + 0.00152104 prot_P62100 [chloroplast] + 0.00138054 prot_P62109 [chloroplast] + 0.00172321 prot_P62113 [chloroplast] → O2, oxygen [chloroplast] + 4 H+, proton [thylakoidLumen] + 2 Plastoquinol-9 [chloroplast]. photosystem II (EC 1.10.3.9), encoded by ATZin9_CG10040 and ATZin9_CG10440 and ATZin9_CG10800 and ATZin9_CG10860 and AtCg00070 and AtCg00080 and AtCg00220 and AtCg00270 and AtCg00300 and AtCg00550 and AtCg00560 and AtCg00570 and AtCg00580 and AtCg00690 and AtCg00700 and ATZin9_1G15510 and ATZin9_1G42340 and ATZin9_1G59980 and ATZin9_1G70640 and ATZin9_2G15290 and ATZin9_2G30920 and ATZin9_3G30300 and ATZin9_3G46220 and ATZin9_4G28790.
- 2 H2O, water [chloroplast] + 4 H+, proton [chloroplast] + 4 Photon [chloroplast] + 2 Plastoquinone-9 [chloroplast] + 0.00585607 prot_G00178 [chloroplast] + 0.00847227 prot_G00239 [chloroplast] + 0.0043989 prot_G00309 [chloroplast] + 0.00851752 prot_G00338 [chloroplast] + 0.00354605 prot_G00453 [chloroplast] + 0.00411388 prot_G00557 [chloroplast] + 0.0105954 prot_G00719 [chloroplast] + 0.00334461 prot_G00950 [chloroplast] + 0.00721216 prot_G01160 [chloroplast] + 0.0230915 prot_G01582 [chloroplast] + 0.0033811 prot_G01628 [chloroplast] + 0.0118793 prot_G01653 [chloroplast] + 0.0170967 prot_G01684 [chloroplast] + 0.0144323 prot_P56761 [chloroplast] + 0.00342562 prot_P56779 [chloroplast] + 0.00150243 prot_P56781 [chloroplast] + 0.0025454 prot_P56782 [chloroplast] + 0.00239724 prot_P56790 [chloroplast] + 0.00163125 prot_P60129 [chloroplast] + 0.00139477 prot_P61839 [chloroplast] + 0.00161446 prot_P62095 [chloroplast] + 0.00152104 prot_P62100 [chloroplast] + 0.00138054 prot_P62109 [chloroplast] + 0.00172321 prot_P62113 [chloroplast] → O2, oxygen [chloroplast] + 4 H+, proton [thylakoidLumen] + 2 Plastoquinol-9 [chloroplast]. photosystem II (EC 1.10.3.9), encoded by ATZin9_CG10040 and ATZin9_CG10440 and ATZin9_CG10790 and ATZin9_CG10870 and AtCg00070 and AtCg00080 and AtCg00220 and AtCg00270 and AtCg00300 and AtCg00550 and AtCg00560 and AtCg00570 and AtCg00580 and AtCg00690 and AtCg00700 and ATZin9_1G15510 and ATZin9_1G42340 and ATZin9_1G59980 and ATZin9_1G70640 and ATZin9_2G15290 and ATZin9_2G30920 and ATZin9_3G30300 and ATZin9_3G46220 and ATZin9_4G28790.
- 2 H2O, water [chloroplast] + 4 H+, proton [chloroplast] + 4 Photon [chloroplast] + 2 Plastoquinone-9 [chloroplast] + 0.00585607 prot_G00178 [chloroplast] + 0.00847227 prot_G00239 [chloroplast] + 0.0043989 prot_G00309 [chloroplast] + 0.00851752 prot_G00338 [chloroplast] + 0.00354605 prot_G00453 [chloroplast] + 0.00411388 prot_G00557 [chloroplast] + 0.0105954 prot_G00719 [chloroplast] + 0.00334461 prot_G00950 [chloroplast] + 0.00721216 prot_G01160 [chloroplast] + 0.0170967 prot_G01652 [chloroplast] + 0.0118793 prot_G01653 [chloroplast] + 0.0033811 prot_G01681 [chloroplast] + 0.0254697 prot_G01688 [chloroplast] + 0.0144323 prot_P56761 [chloroplast] + 0.00342562 prot_P56779 [chloroplast] + 0.00150243 prot_P56781 [chloroplast] + 0.0025454 prot_P56782 [chloroplast] + 0.00239724 prot_P56790 [chloroplast] + 0.00163125 prot_P60129 [chloroplast] + 0.00139477 prot_P61839 [chloroplast] + 0.00161446 prot_P62095 [chloroplast] + 0.00152104 prot_P62100 [chloroplast] + 0.00138054 prot_P62109 [chloroplast] + 0.00172321 prot_P62113 [chloroplast] → O2, oxygen [chloroplast] + 4 H+, proton [thylakoidLumen] + 2 Plastoquinol-9 [chloroplast]. photosystem II (EC 1.10.3.9), encoded by ATZin9_CG10040 and ATZin9_CG10200 and ATZin9_CG10930 and ATZin9_CG10940 and AtCg00070 and AtCg00080 and AtCg00220 and AtCg00270 and AtCg00300 and AtCg00550 and AtCg00560 and AtCg00570 and AtCg00580 and AtCg00690 and AtCg00700 and ATZin9_1G15510 and ATZin9_1G42340 and ATZin9_1G59980 and ATZin9_1G70640 and ATZin9_2G15290 and ATZin9_2G30920 and ATZin9_3G30300 and ATZin9_3G46220 and ATZin9_4G28790.